thiamine diphosphate biosynthesis II (Bacillus) in Hyphomicrobium nitrativorans
Subsystem of Hyphomicrobium-nitrativorans (paromita98/RECONSTRUCTION-OF-GENOME-SCALE-METABOLIC-MODEL), a genome-scale metabolic model of Hyphomicrobium nitrativorans. It holds 3 reactions.

1. 2-methyl-4-amino-5-hydroxymethylpyrimidine-diphosphate:4-methyl-5-(2-phosphoethyl)-thiazole 2-methyl-4-aminopyridine-5-methenyltransferase, EC 2.5.1.3
   4-Methyl-5--2-phosphoethyl-thiazole + 4-Amino-2-methyl-5-diphosphomethylpyrimidine -> PPi + Thiamine phosphate  (cytosol)

2. ATP:thiamin-phosphate phosphotransferase, EC 2.7.4.16
   H+ + ATP + Thiamine phosphate -> TPP + ADP  (cytosol)

3. thiamine-phosphate diphosphorylase, EC 2.5.1.3
   H+ + 4-Amino-2-methyl-5-diphosphomethylpyrimidine + 2-(2-Carboxy-4-methylthiazol-5-yl)ethyl phosphate -> CO2 + PPi + Thiamine phosphate  (cytosol)